Aliivibrio_sp_A37_bc81_testmultiplegenomes (TheMEMOLab/SalmonMicrobialGenomeAtlas_SMGA): Inositol phosphate metabolism
Organism: an organism or community that the file does not name
3 reactions and 1 gene.

reaction | equation | compartment | EC | gene rule | PMID
Myo-Inositol 1-Phosphatase | H2O + 1D-myo-inositol 1-phosphate(2-) => myo-inositol + phosphate | cytosol | 3.1.3.25 | Aliivibrio_sp._A37_bc81__testmultiplegenomes.RAST.CDS.2678 | -
Myo-Inositol 3-Phosphatase | H2O + 1D-myo-inositol 3-phosphate(2-) => myo-inositol + phosphate | cytosol | 3.1.3.25 | Aliivibrio_sp._A37_bc81__testmultiplegenomes.RAST.CDS.2678 | -
Myo-Inositol 4-Phosphatase | H2O + 1D-myo-inositol 4-phosphate(2-) => myo-inositol + phosphate | cytosol | 3.1.3.25 | Aliivibrio_sp._A37_bc81__testmultiplegenomes.RAST.CDS.2678 | -